Degradation of aromatic compounds - Brevundimonas fontaquae
KEGG pathway bfq01220
Organism: Brevundimonas fontaquae (Prokaryotes > Bacteria > Alphaproteobacteria > Brevundimonas)
Derived from the reference map by orthology, which does not show that the pathway is active here.
Only part of this genome's gene assignments is listed here.
Class: Pathway map

## Reactions
2-Hydroxy-2,4-pentadienoate => 4-Hydroxy-2-oxopentanoate. 2-Hydroxy-2,4-pentadienoate + H2O <=> 4-Hydroxy-2-oxopentanoate (R02601, EC 4.2.1.80). Catalysed by 2-keto-4-pentenoate hydratase: JX001_08070.
1-Hydroxymethylnaphthalene => 1-Naphthaldehyde. 1-Hydroxymethylnaphthalene + NAD+ <=> 1-Naphthaldehyde + NADH + H+ (R06917, EC 1.1.1.1). Catalysed by alcohol dehydrogenase, propanol-preferring: adhP (JX001_12105).
(2-Naphthyl)methanol => 2-Naphthaldehyde. (2-Naphthyl)methanol + NAD+ <=> 2-Naphthaldehyde + NADH + H+ (R06927, EC 1.1.1.1). Catalysed by alcohol dehydrogenase, propanol-preferring: adhP.
